Primary bile acid biosynthesis in Lentilactobacillus parabuchneri
Subsystem of Lactobacillus parabuchneri strain FAM23169 (Tjmoutinho/Lactobacillus), a genome-scale metabolic model of Lentilactobacillus parabuchneri. It holds 8 reactions and 7 genes.
The model file names no subsystems; reactions are grouped by the subsystem or pathway that their identifiers have in BiGG, VMH, KEGG or MetaCyc, so a group may be only a fragment of its pathway.

1. chenodeoxycholoyltaurine amidohydrolase, EC 3.5.1.24, 3.5.1.74
   H2O + Taurochenodeoxycholate <-> Taurine + Chenodiol  (cytosol)
   Genes: 152331_._28_._peg_._2403 or 152331_._28_._peg_._90

2. Taurocholate amidohydrolase, EC 3.5.1.24
   H2O + Taurocholate <-> Taurine + Cholate  (cytosol)
   Genes: 152331_._28_._peg_._2403 or 152331_._28_._peg_._90

3. Glycocholate amidohydrolase, EC 3.5.1.24
   H2O + Glycocholate <-> Glycine + Cholate  (cytosol)
   Genes: 152331_._28_._peg_._2403 or 152331_._28_._peg_._90

4. Glycochenodeoxycholate amidohydrolase, EC 3.5.1.24
   H2O + Glycochenodeoxycholate <-> Glycine + Chenodiol  (cytosol)
   Genes: 152331_._28_._peg_._2403 or 152331_._28_._peg_._90

5. 3alpha,7alpha,12alpha-trihydroxy-5beta-cholanoyl-CoA:propanoyl-CoA C-acyltransferase, EC 2.3.1.176
   Propionyl-CoA + Choloyl-CoA <-> CoA + 3alpha,7alpha,12alpha-Trihydroxy-5beta-24-oxocholestanoyl-CoA  (cytosol)
   Genes: 152331_._28_._peg_._1167 or 152331_._28_._peg_._301

6. 3alpha,7alpha,12alpha,24-tetrahydroxy-5beta-cholestanoyl-CoA:NAD+ oxidoreductase, EC 1.1.1.35
   NAD + 3alpha,7alpha,12alpha,24-Tetrahydroxy-5beta-cholestanoyl-CoA <-> NADH + H+ + 3alpha,7alpha,12alpha-Trihydroxy-5beta-24-oxocholestanoyl-CoA  (cytosol)
   Genes: 152331_._28_._peg_._1033 or 152331_._28_._peg_._1865 or 152331_._28_._peg_._918

7. 3alpha,7alpha,24-trihydroxy-5beta-cholestanoyl-CoA:NAD+ oxidoreductase, EC 1.1.1.35
   NAD + 3alpha,7alpha,24-Trihydroxy-5beta-cholestanoyl-CoA <-> NADH + H+ + 3alpha,7alpha-Dihydroxy-5beta-24-oxocholestanoyl-CoA  (cytosol)
   Genes: 152331_._28_._peg_._1033 or 152331_._28_._peg_._1865 or 152331_._28_._peg_._918

8. Propanoyl-CoA:acetyl-CoA C-acyltransferase, EC 2.3.1.176
   Propionyl-CoA + Chenodeoxycholoyl-CoA <-> CoA + 3alpha,7alpha-Dihydroxy-5beta-24-oxocholestanoyl-CoA  (cytosol)
   Genes: 152331_._28_._peg_._1167 or 152331_._28_._peg_._301

Genes: 152331_._28_._peg_._2403, 152331_._28_._peg_._90, 152331_._28_._peg_._1167, 152331_._28_._peg_._301, 152331_._28_._peg_._1033, 152331_._28_._peg_._1865, 152331_._28_._peg_._918